M1_S149.asm1 (Gibbons-Lab/2023_cdiff_venturelli): Glyoxylate and dicarboxylate metabolism
Organism: an organism or community that the file does not name
5 reactions and 5 genes.
The model file names no subsystems; reactions are grouped by the subsystem or pathway that their identifiers have in BiGG, VMH, KEGG or MetaCyc, so a group may be only a fragment of its pathway.

- Glycolate + O2 → Glyoxylate + Hydrogen peroxide in the cytosol. Glycolate oxidase (EC 1.1.3.15), encoded by M1_S149_k141_25_82.
- Glyoxylate + H2O + O2 → Hydrogen peroxide + H+ + Oxalate in the cytosol. Glyoxylate dehydrogenase (EC 1.2.3.5), no gene assigned.
- Glyoxylate + L-Serine ⇌ Glycine + Hydroxypyruvate in the cytosol. Serine-glyoxilate aminotransferase (EC 2.6.1.45), encoded by M1_S149_k141_94_40.
- (R)-3-Hydroxybutyryl-CoA ⇌ Crotonoyl-CoA + H2O in the cytosol. (3R)-3-Hydroxybutanoyl-CoA hydro-lyase (EC 4.2.1.55), encoded by M1_S149_k141_109_29 or M1_S149_k141_124_74.
- 2-Hydroxy-3-oxopropanoate + H+ + Nicotinamide adenine dinucleotide phosphate - reduced → (R)-Glycerate + Nicotinamide adenine dinucleotide phosphate in the cytosol. Tartronate semialdehyde reductase (NADP), encoded by M1_S149_k141_171_224.